Pentose phosphate pathway in Capnocytophaga sputigena ATCC 33612
Subsystem of AGORA 1.03 Capnocytophaga sputigena ATCC 33612, a genome-scale metabolic model of Capnocytophaga sputigena ATCC 33612. It holds 12 reactions and 16 genes.

reaction | equation | compartment | EC | gene rule | PMID
DRBK: Deoxyribokinase | ATP + 2-deoxy-D-ribose -> 2-deoxy-D-ribose 5-phosphate(2-) + ADP + H+ | cytosol | 2.7.1.15 | g.2243.peg.351 | -
DRPAr: 2-Deoxy-D-ribose-5-phosphate acetaldehyde-lyase | 2-deoxy-D-ribose 5-phosphate(2-) <-> acetaldehyde + Glyceraldehyde 3-phosphate | cytosol | - | g.2243.peg.455 | -
TALA: Transaldolase | Glyceraldehyde 3-phosphate + Sedoheptulose 7-phosphate <-> D-Erythrose 4-phosphate + D-Fructose 6-phosphate | cytosol | 2.2.1.2 | 553177.6.peg.2640 | -
FBA3: Sedoheptulose 1,7-bisphosphate D-glyceraldehyde-3-phosphate-lyase | Sedoheptulose 1,7-bisphosphate <-> Dihydroxyacetone phosphate + D-Erythrose 4-phosphate | cytosol | 4.1.2, 4.1.2.13 | g.2243.peg.491 or g.2243.peg.168 | -
TKT2: Transketolase | D-Erythrose 4-phosphate + D-xylulose 5-phosphate(2-) <-> D-Fructose 6-phosphate + Glyceraldehyde 3-phosphate | cytosol | 2.2.1.1 | 553177.6.peg.2429 or 553177.6.peg.434 | -
TKT1: Transketolase | alpha-D-Ribose 5-phosphate + D-xylulose 5-phosphate(2-) <-> Glyceraldehyde 3-phosphate + Sedoheptulose 7-phosphate | cytosol | 2.2.1.1 | 553177.6.peg.2429 or 553177.6.peg.434 | -
PFK_3: ATPSedoheptulose 7-phosphate 1-phosphotransferase | ATP + Sedoheptulose 7-phosphate -> ADP + H+ + Sedoheptulose 1,7-bisphosphate | cytosol | 2.7.1, 2.7.1.11 | g.2243.peg.1279 or (g.2243.peg.768 or g.2243.peg.1069) | -
PPM: Phosphopentomutase | alpha-D-Ribose 1-phosphate <-> alpha-D-Ribose 5-phosphate | cytosol | 5.4.2, 5.4.2.2, 5.4.2.7 | g.2243.peg.953 | -
PRPPS: Phosphoribosylpyrophosphate Synthetase | ATP + alpha-D-Ribose 5-phosphate <-> AMP + H+ + 5-Phospho-alpha-D-ribose 1-diphosphate | cytosol | 2.7.6.1 | g.2243.peg.2254 | -
RPI: Ribose-5-Phosphate Isomerase | alpha-D-Ribose 5-phosphate <-> D-ribulose 5-phosphate(2-) | cytosol | 5.3.1.6 | 553177.6.peg.1257 | -
RPE: Ribulose 5-Phosphate 3-Epimerase | D-ribulose 5-phosphate(2-) <-> D-xylulose 5-phosphate(2-) | cytosol | 5.1.3.1 | g.2243.peg.387 or (g.2243.peg.2437 or g.2243.peg.2222) | -
RBK: Ribokinase | ATP + D-ribose -> ADP + H+ + alpha-D-Ribose 5-phosphate | cytosol | 2.7.1.15 | g.2243.peg.351 | -

Genes: g.2243.peg.351, g.2243.peg.455, g.2243.peg.491, g.2243.peg.168, g.2243.peg.1279, g.2243.peg.768, g.2243.peg.1069, g.2243.peg.953, g.2243.peg.2254, g.2243.peg.387, g.2243.peg.2437, g.2243.peg.2222, 553177.6.peg.1257, 553177.6.peg.2640, 553177.6.peg.2429, 553177.6.peg.434